Cardiolipin Biosynthesis CL(20:2(11Z,14Z)/20:4(5Z,8Z,11Z,14Z)/22:6(4Z,7Z,10Z,13Z,16Z,19Z)/18:2(9Z,12Z)) (PW252055)

Organism: Homo sapiens
Category: Metabolic

Description:
Cardiolipin (CL) is an important component of the inner mitochondrial membrane where it constitutes about 20% of the total lipid composition. It is essential for the optimal function of numerous enzymes that are involved in mitochondrial energy metabolism (Wikipedia). Cardiolipin biosynthesis occurs mainly in the mitochondria, but there also exists an alternative synthesis route for CDP-diacylglycerol that takes place in the endoplasmic reticulum. This second route may supplement this pathway. All membrane-localized enzymes are coloured dark green in the image. First, dihydroxyacetone phosphate (or glycerone phosphate) from glycolysis is used by the cytosolic enzyme glycerol-3-phosphate dehydrogenase [NAD(+)] to synthesize sn-glycerol 3-phosphate. Second, the mitochondrial outer membrane enzyme glycerol-3-phosphate acyltransferase esterifies an acyl-group to the sn-1 position of sn-glycerol 3-phosphate to form 1-acyl-sn-glycerol 3-phosphate (lysophosphatidic acid or LPA). Third, the enzyme 1-acyl-sn-glycerol-3-phosphate acyltransferase converts LPA into phosphatidic acid (PA or 1,2-diacyl-sn-glycerol 3-phosphate) by esterifying an acyl-group to the sn-2 position of the glycerol backbone. PA is then transferred to the inner mitochondrial membrane to continue cardiolipin synthesis. Fourth, magnesium-dependent phosphatidate cytidylyltransferase catalyzes the conversion of PA into CDP-diacylglycerol. Fifth, CDP-diacylglycerol--glycerol-3-phosphate 3-phosphatidyltransferase synthesizes phosphatidylglycerophosphate (PGP). Sixth, phosphatidylglycerophosphatase and protein-tyrosine phosphatase dephosphorylates PGP to form phosphatidylglycerol (PG). Last, cardiolipin synthase catalyzes the synthesis of cardiolipin by transferring a phosphatidyl group from a second CDP-diacylglycerol to PG. It requires a divalent metal cation cofactor.

Proteins:
Glycerol-3-phosphate dehydrogenase [NAD(+)], cytoplasmic (GPD1, P21695); 1-Acyl-sn-glycerol-3-phosphate acyltransferase epsilon (AGPAT5, Q9NUQ2); Phosphatidate cytidylyltransferase 2 (CDS2, O95674); CDP-diacylglycerol--glycerol-3-phosphate 3-phosphatidyltransferase, mitochondrial (PGS1, Q32NB8); Phosphatidylglycerophosphatase and protein-tyrosine phosphatase 1 (PTPMT1, Q8WUK0); Cardiolipin synthase (CRLS1, Q9UJA2); Glycerol-3-phosphate acyltransferase

Genes in the diagram:
GPAM

Metabolites:
Arachidonyl-CoA; CDP-DG(22:6(4Z,7Z,10Z,13Z,16Z,19Z)/18:2(9Z,12Z)); Coenzyme A; Cytidine monophosphate; Cytidine triphosphate; Dihydroxyacetone phosphate; Eicosadienoyl-CoA; Glycerol 3-phosphate; Hydrogen Ion; LysoPA(20:2(11Z,14Z)/0:0); NAD; NADH; PA(20:2(11Z,14Z)/20:4(5Z,8Z,11Z,14Z)); PG(16:0/16:0); Phosphate; Pyrophosphate; Water

Reactions among these elements:
1. Dihydroxyacetone phosphate + NADH => Glycerol 3-phosphate + NAD; enzyme: Glycerol-3-phosphate dehydrogenase [NAD(+)], cytoplasmic (GPD1)
2. Eicosadienoyl-CoA + Glycerol 3-phosphate => Coenzyme A + LysoPA(20:2(11Z,14Z)/0:0); enzyme: Glycerol-3-phosphate acyltransferase (GPAM)
3. LysoPA(20:2(11Z,14Z)/0:0) + Arachidonyl-CoA => Coenzyme A + PA(20:2(11Z,14Z)/20:4(5Z,8Z,11Z,14Z)); enzyme: 1-Acyl-sn-glycerol-3-phosphate acyltransferase epsilon

References:
PMID 16678169, PMID 21173190, PMID 22409430, PMID 18238778, PMID 16460752